Arginine and proline metabolism in an organism or community that the file does not name
Subsystem of SRR9220757.asm1 (Gibbons-Lab/2021_microbiome_course_data), a genome-scale metabolic model of an organism or community that the file does not name. It holds 30 reactions and 17 genes.
The model file names no subsystems; reactions are grouped by the subsystem or pathway that their identifiers have in BiGG, VMH, KEGG or MetaCyc, so a group may be only a fragment of its pathway.

- 4-Aminobutanal + H2O + NAD+ => 4-Aminobutanoate + 2 H+ + NADH in the cytosol. Aminobutyraldehyde dehydrogenase (EC 1.2.1.-, 1.2.1.19, 1.2.1.3), encoded by k141_39_96. Rhea 19105, 19106; KEGG R02549; MetaNetX MNXR95191.
- N2-Acetyl-L-ornithine + H2O => Acetate + Ornithine in the cytosol. Acetylornithine deacetylase (EC 3.5.1.14, 3.5.1.16), encoded by k141_25_57 or k141_25_70. Rhea 15941, 15942; KEGG R00669; MetaNetX MNXR95377.
- Carbamoyl phosphate + Ornithine <=> L-Citrulline + H+ + Phosphate in the cytosol. Ornithine carbamoyltransferase (EC 2.1.3.3), encoded by k141_55_60 or k141_58_116 or (k141_55_60 and k141_58_116). Rhea 19513, 19514; KEGG R01398; MetaNetX MNXR102137.
- L-Citrulline + H+ + Phosphate => Carbamoyl phosphate + Ornithine in the cytosol. Ornithine carbamoyltransferase  catabolic, encoded by k141_55_60.
- H+ + Ornithine => CO2 + Putrescine in the cytosol. Ornithine Decarboxylase (EC 4.1.1.17), encoded by k141_63_12. Rhea 22964, 22965; KEGG R00670; MetaNetX MNXR102209.
- 2-Oxoglutarate + Ornithine <=> L-Glutamate 5-semialdehyde + L-Glutamate in the cytosol. Ornithine transaminase (EC 2.6.1.13), no gene assigned. Rhea 25160, 25161; KEGG R00667; MetaNetX MNXR102220.
- L-Glutamate 5-semialdehyde => 1-Pyrroline-5-carboxylate + H2O + H+ in the cytosol. L-glutamate 5-semialdehyde dehydratase (spontaneous), spontaneous (no gene). Rhea 28234, 28235; KEGG R03314; MetaNetX MNXR99897.
- 1-Pyrroline-5-carboxylate + 2 H+ + NADPH => NADP+ + L-Proline in the cytosol. Pyrroline-5-carboxylate reductase (EC 1.5.1.2), encoded by k141_10_90. Rhea 14109, 14110; KEGG R01251; MetaNetX MNXR102302.
- L-Proline <=> D-Proline + H+ in the cytosol. PROR, encoded by k141_18_167.
- 1-Pyrroline-5-carboxylate + 2 H+ + NADH => NAD+ + L-Proline in the cytosol. Pyrroline-5-carboxylate reductase(nadh) (EC 1.5.1.2, 1.5.99.8), encoded by k141_10_90. Rhea 14105, 14106; KEGG R01248; MetaNetX MNXR102303.
- Acetyl-CoA + L-Glutamate => N-Acetyl-L-glutamate + CoA + H+ in the cytosol. N-acetylglutamate synthase (EC 2.3.1.1), encoded by k141_55_74. Rhea 24292, 24293; KEGG R00259; MetaNetX MNXR95259.
- N2-Acetyl-L-ornithine + 2-Oxoglutarate <=> N-Acetyl-L-glutamate 5-semialdehyde + L-Glutamate in the cytosol. Acetylornithine transaminase (EC 2.6.1.11), no gene assigned. Rhea 18049, 18050; KEGG R02283; MetaNetX MNXR95388.
- N-Acetyl-L-glutamate 5-semialdehyde + H2O => Acetate + L-Glutamate 5-semialdehyde in the cytosol. N-acetylornithine deacetylase, encoded by k141_25_70. Rhea 30503, 30504; MetaNetX MNXR101860.
- ATP + L-Glutamate => ADP + L-Glutamate 5-phosphate in the cytosol. Glutamate 5-kinase (EC 2.7.2.11), encoded by k141_10_66 or k141_10_67. Rhea 14877, 14878; KEGG R00239; MetaNetX MNXR100277.
- L-Glutamate 5-phosphate + H+ + NADPH => L-Glutamate 5-semialdehyde + NADP+ + Phosphate in the cytosol. Glutamate-5-semialdehyde dehydrogenase (EC 1.2.1.41), encoded by k141_10_66. Rhea 19541, 19542; KEGG R03313; MetaNetX MNXR99896.
- L-Glutamate 5-phosphate + H+ + NADH => L-Glutamate 5-semialdehyde + NAD+ + Phosphate in the cytosol. Glutamate 5 semialdehyde dehydrogenase (EC 1.2.1.41), encoded by k141_10_66. MetaNetX MNXR99898.
- 2 ATP + L-Glutamine + H2O + Bicarbonate => 2 ADP + Carbamoyl phosphate + L-Glutamate + 2 H+ + Phosphate in the cytosol. Carbamoyl-phosphate synthase (glutamine-hydrolysing) (EC 6.3.5.5), encoded by k141_18_85 or k141_18_86 or k141_18_87 or k141_18_88 or (k141_18_87 and k141_18_88). Rhea 18633, 18634; KEGG R00575; MetaNetX MNXR96485.
- L 1 Pyrroline 3 hydroxy 5 carboxylate + 2 H+ + NADH => Trans 4 Hydroxy L proline + NAD+ in the cytosol. L hydroxyproline reductase  NAD (EC 1.5.1.12, 1.5.1.2), encoded by k141_10_90. KEGG R03291; MetaNetX MNXR100698.
- L 1 Pyrroline 3 hydroxy 5 carboxylate + 2 H+ + NADPH <=> Trans 4 Hydroxy L proline + NADP+ in the cytosol. L hydroxyproline reductase  NADP (EC 1.5.1.12, 1.5.1.2), encoded by k141_10_90. KEGG R03293; MetaNetX MNXR100699.
- 5-Methylthio-D-ribose + ATP => 5-Methylthio-5-deoxy-D-ribose 1-phosphate + ADP + H+ in the cytosol. 5-methylthioribose kinase (EC 2.7.1.100), no gene assigned. Rhea 22312, 22313; KEGG R04143; MetaNetX MNXR101760.
- 5-Methylthio-5-deoxy-D-ribose 1-phosphate <=> 5-Methylthio-5-deoxy-D-ribulose 1-phosphate in the cytosol. 5-methylthioribose-1-phosphate isomerase (EC 5.3.1.23), no gene assigned. Rhea 19989, 19990; KEGG R04420; MetaNetX MNXR101759.
- 5-Methylthio-5-deoxy-D-ribulose 1-phosphate => 2,3-diketo-5-methylthio-1-phosphopentane + H2O in the cytosol. 5-Methylthio-5-deoxy-D-ribulose 1-phosphate dehydratase (EC 4.2.1.109), no gene assigned. Rhea 15549, 15550; KEGG R07392; MetaNetX MNXR125830.
- L 1 Pyrroline 3 hydroxy 5 carboxylate + NADH + 2 H+ => Trans 4 Hydroxy L proline + NAD+ in the cytosol. PY5CCR, encoded by k141_10_90.
- L 1 Pyrroline 3 hydroxy 5 carboxylate + NADPH + 2 H+ => Trans 4 Hydroxy L proline + NADP+ in the cytosol. PY5CCR2, encoded by k141_10_90.
- L 1 Pyrroline 3 hydroxy 5 carboxylate + 2 H2O + NADP+ => L erythro 4 Hydroxyglutamate + H+ + NADPH in the cytosol. PY5CDHE, no gene assigned.
- 2-Oxoglutarate + L erythro 4 Hydroxyglutamate => 4 Hydroxy 2 oxoglutarate + L-Glutamate in the cytosol. L erythro 4 Hydroxyglutamate2 oxoglutarate aminotransferase (EC 2.6.1.23), encoded by k141_52_146. MetaNetX MNXR97908.
- H2O + NAD+ + Succinic semialdehyde => 2 H+ + NADH + Succinate in the cytosol. Succinate-semialdehyde dehydrogenase (NAD) (EC 1.2.1.16, 1.2.1.24), encoded by k141_1_88 or k141_39_96. Rhea 13217, 13218; KEGG R00713; MetaNetX MNXR104540.
- H2O + NADP+ + Succinic semialdehyde => 2 H+ + NADPH + Succinate in the cytosol. Succinate-semialdehyde dehydrogenase (NADP) (EC 1.2.1.16, 1.2.1.79), encoded by k141_1_88 or k141_39_96. Rhea 13213, 13214; KEGG R00714; MetaNetX MNXR104541.
- N(omega)-(L-Arginino)succinate <=> L-Arginine + Fumarate in the cytosol. Argininosuccinate lyase (EC 4.3.2.1), no gene assigned. Rhea 24020, 24021; KEGG R01086; MetaNetX MNXR138059.
- L-Arginine + Pyruvate <=> 2-Oxoarginine + L-Alanine in the cytosol. L Arginine pyruvate transaminase (EC 2.6.1.84), encoded by k141_52_146. Rhea 13833, 13834; KEGG R08197; MetaNetX MNXR96038.